Pentose phosphate pathway in Solobacterium moorei F0204
Subsystem of AGORA 1.03 Solobacterium moorei F0204, a genome-scale metabolic model of Solobacterium moorei F0204. It holds 19 reactions and 21 genes.

reaction | equation | compartment | EC | gene rule | PMID
DRBK: Deoxyribokinase | ATP + 2-deoxy-D-ribose => 2-deoxy-D-ribose 5-phosphate(2-) + ADP + H+ | cytosol | 2.7.1.15 | g.3055.peg.740 or g.3055.peg.1925 or g.3055.peg.1266 | -
DRPAr: 2-Deoxy-D-ribose-5-phosphate acetaldehyde-lyase | 2-deoxy-D-ribose 5-phosphate(2-) <=> acetaldehyde + Glyceraldehyde 3-phosphate | cytosol | - | g.3055.peg.1455 | -
EDA_R: 2-dehydro-3-deoxy-D-gluconate-6-phosphate | 2-Dehydro-3-deoxy-D-gluconate 6-phosphate <=> Glyceraldehyde 3-phosphate + pyruvate | cytosol | - | 706433.3.peg.313 or 706433.3.peg.490 | -
TALA: Transaldolase | Glyceraldehyde 3-phosphate + Sedoheptulose 7-phosphate <=> D-Erythrose 4-phosphate + D-Fructose 6-phosphate | cytosol | 2.2.1.2 | - | -
FBA3: Sedoheptulose 1,7-bisphosphate D-glyceraldehyde-3-phosphate-lyase | Sedoheptulose 1,7-bisphosphate <=> Dihydroxyacetone phosphate + D-Erythrose 4-phosphate | cytosol | 4.1.2, 4.1.2.13 | ((g.3055.peg.204)) or ((g.3055.peg.530)) | -
TKT2: Transketolase | D-Erythrose 4-phosphate + D-xylulose 5-phosphate(2-) <=> D-Fructose 6-phosphate + Glyceraldehyde 3-phosphate | cytosol | 2.2.1.1 | 706433.3.peg.1666 or 706433.3.peg.1667 | -
TKT1: Transketolase | alpha-D-Ribose 5-phosphate + D-xylulose 5-phosphate(2-) <=> Glyceraldehyde 3-phosphate + Sedoheptulose 7-phosphate | cytosol | 2.2.1.1 | 706433.3.peg.1666 or 706433.3.peg.1667 | -
PFK_3: ATPSedoheptulose 7-phosphate 1-phosphotransferase | ATP + Sedoheptulose 7-phosphate => ADP + H+ + Sedoheptulose 1,7-bisphosphate | cytosol | 2.7.1, 2.7.1.11 | g.3055.peg.1093 | -
G6PBDH: beta-D-Glucose-6-phosphateNADP+ 1-oxoreductase | beta-D-glucose 6-phosphate + NADP+ <=> 6-phospho-D-glucono-1,5-lactone + H+ + NADPH | cytosol | 1.1.1.363, 1.1.1.49 | 706433.3.peg.1161 | -
G6PDH2r: Glucose 6-Phosphate Dehydrogenase | D-Glucose 6-phosphate + NADP+ <=> 6-phospho-D-glucono-1,5-lactone + H+ + NADPH | cytosol | 1.1.1.363, 1.1.1.49 | 706433.3.peg.1161 | -
GLCND: Gluconate dehydratase | D-gluconate => 2-Dehydro-3-deoxy-D-gluconate + H2O | cytosol | - | 706433.3.peg.485 | -
GND: Phosphogluconate Dehydrogenase | 6-Phospho-D-gluconate + NADP+ => CO2 + NADPH + D-ribulose 5-phosphate(2-) | cytosol | 1.1.1.351, 1.1.1.44 | 706433.3.peg.1162 | -
RPE: Ribulose 5-Phosphate 3-Epimerase | D-ribulose 5-phosphate(2-) <=> D-xylulose 5-phosphate(2-) | cytosol | 5.1.3.1 | g.3055.peg.1920 or g.3055.peg.675 | -
RPI: Ribose-5-Phosphate Isomerase | alpha-D-Ribose 5-phosphate <=> D-ribulose 5-phosphate(2-) | cytosol | 5.3.1.6 | 706433.3.peg.1253 | -
GND2: phosphogluconate dehydrogenase, NAD-dependent | 6-Phospho-D-gluconate + NAD+ => CO2 + NADH + D-ribulose 5-phosphate(2-) | cytosol | - | g.3055.peg.49 | -
PPM: Phosphopentomutase | alpha-D-Ribose 1-phosphate <=> alpha-D-Ribose 5-phosphate | cytosol | 5.4.2, 5.4.2.2, 5.4.2.7 | g.3055.peg.636 | -
PRPPS: Phosphoribosylpyrophosphate Synthetase | ATP + alpha-D-Ribose 5-phosphate <=> AMP + H+ + 5-Phospho-alpha-D-ribose 1-diphosphate | cytosol | 2.7.6.1 | g.3055.peg.1582 | -
RBK: Ribokinase | ATP + D-ribose => ADP + H+ + alpha-D-Ribose 5-phosphate | cytosol | 2.7.1.15 | g.3055.peg.1925 or g.3055.peg.1266 or g.3055.peg.740 | -
XYLK: Xylulokinase | ATP + D-xylulose => ADP + H+ + D-xylulose 5-phosphate(2-) | cytosol | 2.7.1.17 | g.3055.peg.1881 | -